A KEGG organism pathway
Organism: Vibrio ziniensis (Prokaryotes > Bacteria > other Gammaproteobacteria > Vibrio)
Derived from the reference map by orthology, which does not show that the pathway is active here.
Only part of this genome's gene assignments is listed here. (part 3 of 7)

Reaction sequence 22:
Step 3: L-Aspartate 4-semialdehyde <=> L-Homoserine. L-Homoserine + NAD+ <=> L-Aspartate 4-semialdehyde + NADH + H+ (R01773, EC 1.1.1.3). Catalysed by bifunctional aspartokinase / homoserine dehydrogenase 1: thrA. Alternatively: L-Homoserine + NADP+ <=> L-Aspartate 4-semialdehyde + NADPH + H+ (R01775, EC 1.1.1.3). Catalysed by bifunctional aspartokinase / homoserine dehydrogenase 1: thrA.
Step 4: L-Homoserine <=> O-Phospho-L-homoserine. ATP + L-Homoserine <=> ADP + O-Phospho-L-homoserine (R01771, EC 2.7.1.39). Catalysed by homoserine kinase: thrB (G5S32_11790).
Step 5: O-Phospho-L-homoserine <=> L-Threonine. O-Phospho-L-homoserine + H2O <=> L-Threonine + Orthophosphate (R01466, EC 4.2.3.1). Catalysed by threonine synthase: thrC (G5S32_11785).

Reaction sequence 23 (genes listed for only part of it):
Step 1: D-Erythrose 4-phosphate <=> 4-Phospho-D-erythronate. D-Erythrose 4-phosphate + NAD+ + H2O <=> 4-Phospho-D-erythronate + NADH + H+ (R01825, EC 1.2.1.72). Catalysed by D-erythrose 4-phosphate dehydrogenase: epd (G5S32_12585).
Step 2: 4-Phospho-D-erythronate <=> 2-Oxo-3-hydroxy-4-phosphobutanoate. Reaction R04210.
Step 3: 2-Oxo-3-hydroxy-4-phosphobutanoate <=> O-Phospho-4-hydroxy-L-threonine. O-Phospho-4-hydroxy-L-threonine + 2-Oxoglutarate <=> 2-Oxo-3-hydroxy-4-phosphobutanoate + L-Glutamate (R05085, EC 2.6.1.52). Catalysed by phosphoserine aminotransferase: serC (G5S32_05120).
Step 4: O-Phospho-4-hydroxy-L-threonine <=> 2-Amino-3-oxo-4-phosphonooxybutyrate. O-Phospho-4-hydroxy-L-threonine + NAD+ <=> 2-Amino-3-oxo-4-phosphonooxybutyrate + NADH + H+ (R05681, EC 1.1.1.262). Catalysed by 4-hydroxythreonine-4-phosphate dehydrogenase: pdxA (G5S32_12795).
Step 5: 2-Amino-3-oxo-4-phosphonooxybutyrate <=> 3-Amino-2-oxopropyl phosphate. 2-Amino-3-oxo-4-phosphonooxybutyrate <=> 3-Amino-2-oxopropyl phosphate + CO2 (R07406, EC 1.1.1.262). Catalysed by 4-hydroxythreonine-4-phosphate dehydrogenase: pdxA.
Step 6: 3-Amino-2-oxopropyl phosphate <=> Pyridoxine phosphate. 3-Amino-2-oxopropyl phosphate + 1-Deoxy-D-xylulose 5-phosphate <=> Pyridoxine phosphate + Orthophosphate + 2 H2O (R05838, EC 2.6.99.2). Catalysed by pyridoxine 5-phosphate synthase: pdxJ (G5S32_02215).
Step 7: Pyridoxine phosphate <=> Pyridoxal phosphate. Pyridoxine phosphate + Oxygen <=> Hydrogen peroxide + Pyridoxal phosphate (R00278, EC 1.4.3.5). Catalysed by pyridoxamine 5'-phosphate oxidase: pdxH (G5S32_16985).

Reaction sequence 24 (genes listed for only part of it):
Step 1: AMP <=> IMP. Reaction R00181.
Step 2: IMP <=> Inosine. IMP + H2O <=> Inosine + Orthophosphate (R01126, EC 3.1.3.5). Catalysed by 5'/3'-nucleotidase: surE (G5S32_12260).
Step 3: From the substrate of step 1: AMP <=> Adenosine. AMP + H2O <=> Adenosine + Orthophosphate (R00183, EC 3.1.3.5). Catalysed by 5'/3'-nucleotidase: surE.
Step 4: Adenosine <=> Inosine. Adenosine + H2O <=> Inosine + Ammonia (R01560, EC 3.5.4.4). Catalysed by adenosine deaminase: add (G5S32_00630); purine-nucleoside/S-methyl-5'-thioadenosine phosphorylase / adenosine deaminase: pgeF (G5S32_03045).
Step 5: Inosine <=> Hypoxanthine. Inosine + Orthophosphate <=> Hypoxanthine + alpha-D-Ribose 1-phosphate (R01863, EC 2.4.2.1). Catalysed by purine-nucleoside phosphorylase: deoD (G5S32_11695), deoD (G5S32_16680); purine-nucleoside/S-methyl-5'-thioadenosine phosphorylase / adenosine deaminase: pgeF.
Step 6: Hypoxanthine <=> Xanthine. Hypoxanthine + NAD+ + H2O <=> Xanthine + NADH + H+ (R01768, EC 1.17.1.4). Catalysed by xanthine dehydrogenase small subunit: xdhA (G5S32_06460); xanthine dehydrogenase large subunit: xdhB (G5S32_06455).
Step 7: Xanthine <=> Urate. Xanthine + NAD+ + H2O <=> Urate + NADH + H+ (R02103, EC 1.17.1.4). Catalysed by xanthine dehydrogenase small subunit: xdhA; xanthine dehydrogenase large subunit: xdhB.

Reaction sequence 25:
Step 1: L-Glutamate <=> N-Acetyl-L-glutamate. Acetyl-CoA + L-Glutamate <=> CoA + N-Acetyl-L-glutamate (R00259, EC 2.3.1.1). Catalysed by argininosuccinate lyase / amino-acid N-acetyltransferase: argH (G5S32_01155); amino-acid N-acetyltransferase: argA (G5S32_11530).
Step 2: N-Acetyl-L-glutamate <=> N-Acetyl-L-glutamate 5-phosphate. ATP + N-Acetyl-L-glutamate <=> ADP + N-Acetyl-L-glutamate 5-phosphate (R02649, EC 2.7.2.8). Catalysed by acetylglutamate kinase: argB (G5S32_01145).
Step 3: N-Acetyl-L-glutamate 5-phosphate <=> N-Acetyl-L-glutamate 5-semialdehyde. N-Acetyl-L-glutamate 5-semialdehyde + Orthophosphate + NADP+ <=> N-Acetyl-L-glutamate 5-phosphate + NADPH + H+ (R03443, EC 1.2.1.38). Catalysed by N-acetyl-gamma-glutamyl-phosphate reductase: argC (G5S32_01140).
Step 4: N-Acetyl-L-glutamate 5-semialdehyde <=> N-Acetylornithine. N-Acetylornithine + 2-Oxoglutarate <=> N-Acetyl-L-glutamate 5-semialdehyde + L-Glutamate (R02283, EC 2.6.1.11). Catalysed by acetylornithine/N-succinyldiaminopimelate aminotransferase: G5S32_01250.
Step 5: N-Acetylornithine <=> L-Ornithine. N-Acetylornithine + H2O <=> Acetate + L-Ornithine (R00669, EC 3.5.1.16). Catalysed by acetylornithine deacetylase: argE (G5S32_01135).

Reaction sequence 26:
Step 1: IMP <=> Xanthosine 5'-phosphate. IMP + NAD+ + H2O <=> Xanthosine 5'-phosphate + NADH + H+ (R01130, EC 1.1.1.205). Catalysed by IMP dehydrogenase: guaB (G5S32_03395).
Step 2: Xanthosine 5'-phosphate <=> GMP. ATP + Xanthosine 5'-phosphate + Ammonia <=> AMP + Diphosphate + GMP (R01230, EC 6.3.5.2). Catalysed by GMP synthase (glutamine-hydrolysing): guaA (G5S32_03400). Alternatively: ATP + Xanthosine 5'-phosphate + L-Glutamine + H2O <=> AMP + Diphosphate + GMP + L-Glutamate (R01231, EC 6.3.5.2). Catalysed by GMP synthase (glutamine-hydrolysing): guaA.
Step 3: GMP <=> GDP. ATP + GMP <=> ADP + GDP (R00332, EC 2.7.4.8). Catalysed by guanylate kinase: gmk (G5S32_00835).
Step 4: GDP <=> GTP. ATP + GDP <=> ADP + GTP (R00330, EC 2.7.4.6). Catalysed by nucleoside-diphosphate kinase: ndk.

Reaction sequence 27:
Step 1: Sedoheptulose 7-phosphate <=> D-glycero-beta-D-manno-Heptose 7-phosphate (R05645, EC 5.3.1.28). Catalysed by D-sedoheptulose 7-phosphate isomerase: lpcA (G5S32_11110), G5S32_14890.
Step 2: D-glycero-beta-D-manno-Heptose 7-phosphate <=> D-glycero-beta-D-manno-Heptose 1,7-bisphosphate. ATP + D-glycero-beta-D-manno-Heptose 7-phosphate <=> ADP + D-glycero-beta-D-manno-Heptose 1,7-bisphosphate (R05646, EC 2.7.1.167). Catalysed by D-beta-D-heptose 7-phosphate kinase / D-beta-D-heptose 1-phosphate adenosyltransferase: hldE (G5S32_02305).
Step 3: D-glycero-beta-D-manno-Heptose 1,7-bisphosphate <=> D-glycero-beta-D-manno-Heptose 1-phosphate. D-glycero-beta-D-manno-Heptose 1,7-bisphosphate + H2O <=> D-glycero-beta-D-manno-Heptose 1-phosphate + Orthophosphate (R05647, EC 3.1.3.82). Catalysed by D-glycero-D-manno-heptose 1,7-bisphosphate phosphatase: gmhB (G5S32_03805).
Step 4: D-glycero-beta-D-manno-Heptose 1-phosphate <=> ADP-D-glycero-beta-D-manno-heptose. ATP + D-glycero-beta-D-manno-Heptose 1-phosphate <=> Diphosphate + ADP-D-glycero-beta-D-manno-heptose (R05644, EC 2.7.7.70). Catalysed by D-beta-D-heptose 7-phosphate kinase / D-beta-D-heptose 1-phosphate adenosyltransferase: hldE.
Step 5: ADP-D-glycero-beta-D-manno-heptose <=> ADP-L-glycero-beta-D-manno-heptose (R05176, EC 5.1.3.20). Catalysed by ADP-L-glycero-D-manno-heptose 6-epimerase: rfaD (G5S32_14005).

Reaction sequence 28 (genes listed for only part of it):
Step 1: 2-Oxoglutarate + Enzyme N6-(lipoyl)lysine => [Dihydrolipoyllysine-residue succinyltransferase] S-succinyldihydrolipoyllysine. 2-Oxoglutarate + Thiamin diphosphate <=> 3-Carboxy-1-hydroxypropyl-ThPP + CO2 (R00621, EC 1.2.4.2). Catalysed by 2-oxoglutarate dehydrogenase E1 component: sucA (G5S32_10405). Then: 3-Carboxy-1-hydroxypropyl-ThPP + Enzyme N6-(lipoyl)lysine <=> [Dihydrolipoyllysine-residue succinyltransferase] S-succinyldihydrolipoyllysine + Thiamin diphosphate (R03316, EC 1.2.4.2). Catalysed by 2-oxoglutarate dehydrogenase E1 component: sucA. Alternatively: 2-Oxoglutarate + Enzyme N6-(lipoyl)lysine <=> [Dihydrolipoyllysine-residue succinyltransferase] S-succinyldihydrolipoyllysine + CO2 (R01700, EC 1.2.4.2). Catalysed by 2-oxoglutarate dehydrogenase E1 component: sucA.
Step 2: [Dihydrolipoyllysine-residue succinyltransferase] S-succinyldihydrolipoyllysine => Succinyl-CoA + Enzyme N6-(dihydrolipoyl)lysine. Succinyl-CoA + Enzyme N6-(dihydrolipoyl)lysine <=> CoA + [Dihydrolipoyllysine-residue succinyltransferase] S-succinyldihydrolipoyllysine (R02570, EC 2.3.1.61). Catalysed by 2-oxoglutarate dehydrogenase E2 component (dihydrolipoamide succinyltransferase): odhB (G5S32_10400).
Step 3: Enzyme N6-(dihydrolipoyl)lysine <=> Enzyme N6-(lipoyl)lysine. Enzyme N6-(dihydrolipoyl)lysine + NAD+ <=> Enzyme N6-(lipoyl)lysine + NADH + H+ (R07618, EC 1.8.1.4). Catalysed by dihydrolipoyl dehydrogenase: lpdA (G5S32_02425).
Step 4: Succinyl-CoA <=> Succinate. ATP + Succinate + CoA <=> ADP + Orthophosphate + Succinyl-CoA (R00405, EC 6.2.1.5). Catalysed by succinyl-CoA synthetase alpha subunit: sucD (G5S32_10390); succinyl-CoA synthetase beta subunit: sucC (G5S32_10395).
Step 5: Succinate <=> Fumarate. Reaction R02164 (sdhA, G5S32_10410, sdhC, sdhD, frdA, G5S32_01090, frdC, frdD), as in step 6 of reaction sequence 12.
Step 6: Fumarate <=> (S)-Malate. Reaction R01082.
Step 7: (S)-Malate <=> Oxaloacetate. Reaction R00342 (mdh), as in step 8 of reaction sequence 12. Alternatively: Reaction R00361 (mqo), as in step 8 of reaction sequence 12.

Reaction sequence 29:
Step 1: beta-D-Glucose 6-phosphate <=> D-Glucono-1,5-lactone 6-phosphate. beta-D-Glucose 6-phosphate + NADP+ <=> D-Glucono-1,5-lactone 6-phosphate + NADPH + H+ (R02736, EC 1.1.1.363, 1.1.1.49). Catalysed by glucose-6-phosphate 1-dehydrogenase: G5S32_19015. Alternatively: beta-D-Glucose 6-phosphate + NAD+ <=> D-Glucono-1,5-lactone 6-phosphate + NADH + H+ (R10907, EC 1.1.1.363). Catalysed by glucose-6-phosphate 1-dehydrogenase: G5S32_19015.
Step 2: D-Glucono-1,5-lactone 6-phosphate <=> 6-Phospho-D-gluconate. D-Glucono-1,5-lactone 6-phosphate + H2O <=> 6-Phospho-D-gluconate (R02035, EC 3.1.1.31). Catalysed by 6-phosphogluconolactonase: pgl (G5S32_19010); 6-phosphogluconolactonase: G5S32_21160.
Step 3: 6-Phospho-D-gluconate <=> D-Ribulose 5-phosphate. 6-Phospho-D-gluconate + NADP+ <=> D-Ribulose 5-phosphate + CO2 + NADPH + H+ (R01528, EC 1.1.1.44). Catalysed by 6-phosphogluconate dehydrogenase: gnd (G5S32_19005). Alternatively: 6-Phospho-D-gluconate + NAD+ <=> D-Ribulose 5-phosphate + CO2 + NADH + H+ (R10221, EC 1.1.1.343). Catalysed by 6-phosphogluconate dehydrogenase: gnd.

Reaction sequence 30 (genes listed for only part of it):
Step 1: Cob(II)yrinate a,c diamide <=> Adenosyl cobyrinate a,c diamide. 2 ATP + 2 Cob(II)yrinate a,c diamide + [Reduced NADPH---hemoprotein reductase] <=> 2 Triphosphate + 2 Adenosyl cobyrinate a,c diamide + [Oxidized NADPH---hemoprotein reductase] (R12184, EC 2.5.1.17). Catalysed by cob(I)alamin adenosyltransferase: cobO (G5S32_04325).
Step 2: Adenosyl cobyrinate a,c diamide <=> Adenosyl cobyrinate hexaamide. Reaction R05225.
Step 3: Adenosyl cobyrinate hexaamide <=> Adenosyl cobinamide. Reaction R07302.
Step 4: Adenosyl cobinamide <=> Adenosyl cobinamide phosphate. Adenosyl cobinamide + ATP <=> Adenosyl cobinamide phosphate + ADP (R05221, EC 2.7.1.156). Catalysed by adenosylcobinamide kinase / adenosylcobinamide-phosphate guanylyltransferase: cobU (G5S32_06045), cobU (G5S32_07885). Alternatively: Adenosyl cobinamide + GTP <=> Adenosyl cobinamide phosphate + GDP (R06558, EC 2.7.1.156). Catalysed by adenosylcobinamide kinase / adenosylcobinamide-phosphate guanylyltransferase: cobU.
Step 5: Adenosyl cobinamide phosphate <=> Adenosine-GDP-cobinamide. Adenosyl cobinamide phosphate + GTP <=> Adenosine-GDP-cobinamide + Diphosphate (R05222, EC 2.7.7.62). Catalysed by adenosylcobinamide kinase / adenosylcobinamide-phosphate guanylyltransferase: cobU.
Step 6: New starting compound: Dimethylbenzimidazole <=> N1-(5-Phospho-alpha-D-ribosyl)-5,6-dimethylbenzimidazole. Nicotinate D-ribonucleotide + Dimethylbenzimidazole <=> Nicotinate + N1-(5-Phospho-alpha-D-ribosyl)-5,6-dimethylbenzimidazole + H+ (R04148, EC 2.4.2.21). Catalysed by nicotinate-nucleotide--dimethylbenzimidazole phosphoribosyltransferase: cobT (G5S32_06035), cobT (G5S32_07555).
Step 7: N1-(5-Phospho-alpha-D-ribosyl)-5,6-dimethylbenzimidazole <=> alpha-Ribazole. Reaction R04594.
Step 8: Adenosine-GDP-cobinamide + alpha-Ribazole <=> Cobamide coenzyme. Reaction R05223.

Reaction sequence 31:
Step 1: Pimeloyl-[acyl-carrier protein] <=> 8-Amino-7-oxononanoate. Pimeloyl-[acyl-carrier protein] + L-Alanine <=> 8-Amino-7-oxononanoate + Acyl-carrier protein + CO2 (R10124, EC 2.3.1.47). Catalysed by 8-amino-7-oxononanoate synthase: bioF (G5S32_09110).
Step 2: New starting compound: Pimeloyl-CoA <=> 8-Amino-7-oxononanoate. Pimeloyl-CoA + L-Alanine <=> 8-Amino-7-oxononanoate + CoA + CO2 (R03210, EC 2.3.1.47). Catalysed by 8-amino-7-oxononanoate synthase: bioF.
Step 3: 8-Amino-7-oxononanoate <=> 7,8-Diaminononanoate. S-Adenosyl-L-methionine + 8-Amino-7-oxononanoate <=> S-Adenosyl-4-methylthio-2-oxobutanoate + 7,8-Diaminononanoate (R03231, EC 2.6.1.62). Catalysed by adenosylmethionine---8-amino-7-oxononanoate aminotransferase: bioA (G5S32_09120).
Step 4: 7,8-Diaminononanoate <=> Dethiobiotin. ATP + 7,8-Diaminononanoate + CO2 <=> ADP + Orthophosphate + Dethiobiotin (R03182, EC 6.3.3.3). Catalysed by dethiobiotin synthetase: bioD (G5S32_09100).
Step 5: Dethiobiotin <=> Biotin. Dethiobiotin + Sulfur donor + 2 S-Adenosyl-L-methionine + 2 e- + 2 H+ <=> Biotin + 2 L-Methionine + 2 5'-Deoxyadenosine (R01078, EC 2.8.1.6). Catalysed by biotin synthase: bioB (G5S32_09115).

Reaction sequence 32 (genes listed for only part of it):
Step 1: Chorismate <=> Anthranilate. Reaction R00985 or R00986.
Step 2: Anthranilate <=> N-(5-Phospho-D-ribosyl)anthranilate. N-(5-Phospho-D-ribosyl)anthranilate + Diphosphate <=> Anthranilate + 5-Phospho-alpha-D-ribose 1-diphosphate (R01073, EC 2.4.2.18). Catalysed by anthranilate phosphoribosyltransferase: trpD (G5S32_05685).
Step 3: N-(5-Phospho-D-ribosyl)anthranilate <=> 1-(2-Carboxyphenylamino)-1-deoxy-D-ribulose 5-phosphate (R03509, EC 5.3.1.24). Catalysed by indole-3-glycerol phosphate synthase / phosphoribosylanthranilate isomerase: trpCF (G5S32_05680).
Step 4: 1-(2-Carboxyphenylamino)-1-deoxy-D-ribulose 5-phosphate <=> Indoleglycerol phosphate. 1-(2-Carboxyphenylamino)-1-deoxy-D-ribulose 5-phosphate <=> Indoleglycerol phosphate + CO2 + H2O (R03508, EC 4.1.1.48). Catalysed by indole-3-glycerol phosphate synthase / phosphoribosylanthranilate isomerase: trpCF.
Step 5: Indoleglycerol phosphate <=> L-Tryptophan. L-Serine + Indoleglycerol phosphate <=> L-Tryptophan + D-Glyceraldehyde 3-phosphate + H2O (R02722, EC 4.2.1.20). Catalysed by tryptophan synthase alpha chain: trpA (G5S32_05670); tryptophan synthase beta chain: trpB (G5S32_05675).

Reaction sequence 33:
Step 1: IMP <=> N6-(1,2-Dicarboxyethyl)-AMP. GTP + IMP + L-Aspartate <=> GDP + Orthophosphate + N6-(1,2-Dicarboxyethyl)-AMP (R01135, EC 6.3.4.4). Catalysed by adenylosuccinate synthase: G5S32_01325.
Step 2: N6-(1,2-Dicarboxyethyl)-AMP <=> AMP. N6-(1,2-Dicarboxyethyl)-AMP <=> Fumarate + AMP (R01083, EC 4.3.2.2). Catalysed by adenylosuccinate lyase: purB.
Step 3: AMP <=> ADP. ATP + AMP <=> 2 ADP (R00127, EC 2.7.4.3). Catalysed by adenylate kinase: adk (G5S32_04085).
Step 4: ADP <=> ATP. ATP + NDP <=> ADP + Nucleoside triphosphate (R00331, EC 2.7.4.6). Catalysed by nucleoside-diphosphate kinase: ndk.

Reaction sequence 34:
Step 1: D-Ribulose 5-phosphate <=> D-Arabinose 5-phosphate. D-Arabinose 5-phosphate <=> D-Ribulose 5-phosphate (R01530, EC 5.3.1.13). Catalysed by arabinose-5-phosphate isomerase: kdsD (G5S32_01705).
Step 2: D-Arabinose 5-phosphate <=> 3-Deoxy-D-manno-octulosonate 8-phosphate. 3-Deoxy-D-manno-octulosonate 8-phosphate + Orthophosphate <=> Phosphoenolpyruvate + D-Arabinose 5-phosphate + H2O (R03254, EC 2.5.1.55). Catalysed by 2-dehydro-3-deoxyphosphooctonate aldolase (KDO 8-P synthase): kdsA (G5S32_10790).
Step 3: 3-Deoxy-D-manno-octulosonate 8-phosphate <=> 3-Deoxy-D-manno-octulosonate. 3-Deoxy-D-manno-octulosonate 8-phosphate + H2O <=> 3-Deoxy-D-manno-octulosonate + Orthophosphate (R03350, EC 3.1.3.45). Catalysed by 3-deoxy-D-manno-octulosonate 8-phosphate phosphatase (KDO 8-P phosphatase): kdsC (G5S32_01700).
Step 4: 3-Deoxy-D-manno-octulosonate <=> CMP-3-deoxy-D-manno-octulosonate. CTP + 3-Deoxy-D-manno-octulosonate <=> Diphosphate + CMP-3-deoxy-D-manno-octulosonate (R03351, EC 2.7.7.38). Catalysed by 3-deoxy-manno-octulosonate cytidylyltransferase (CMP-KDO synthetase): kdsB (G5S32_04725).

Reaction sequence 35 (genes listed for only part of it):
Step 1: D-Fructose 6-phosphate + D-Glyceraldehyde 3-phosphate <=> D-Erythrose 4-phosphate + D-Xylulose 5-phosphate (R01067, EC 2.2.1.1). Catalysed by transketolase: G5S32_21120, G5S32_21125.
Step 2: D-Erythrose 4-phosphate + D-Fructose 6-phosphate <=> Sedoheptulose 7-phosphate + D-Glyceraldehyde 3-phosphate. Sedoheptulose 7-phosphate + D-Glyceraldehyde 3-phosphate <=> D-Erythrose 4-phosphate + D-Fructose 6-phosphate (R08575, EC 2.2.1.2). Catalysed by transaldolase: tal (G5S32_20825).
Step 3: Sedoheptulose 7-phosphate + D-Glyceraldehyde 3-phosphate <=> D-Ribose 5-phosphate + D-Xylulose 5-phosphate (R01641, EC 2.2.1.1). Catalysed by transketolase: G5S32_21120, G5S32_21125.
Step 4: D-Xylulose 5-phosphate <=> D-Ribulose 5-phosphate. Reaction R01529.
Step 5: D-Ribulose 5-phosphate <=> D-Ribose 5-phosphate. D-Ribose 5-phosphate <=> D-Ribulose 5-phosphate (R01056, EC 5.3.1.6). Catalysed by ribose 5-phosphate isomerase A: rpiA (G5S32_02105).

Reaction sequence 36 (genes listed for only part of it):
Step 1: Pantothenate <=> D-4'-Phosphopantothenate. Reaction R03018.
Step 2: D-4'-Phosphopantothenate <=> (R)-4'-Phosphopantothenoyl-L-cysteine. CTP + D-4'-Phosphopantothenate + L-Cysteine <=> CMP + Diphosphate + (R)-4'-Phosphopantothenoyl-L-cysteine (R04231, EC 6.3.2.5). Catalysed by phosphopantothenoylcysteine decarboxylase / phosphopantothenate---cysteine ligase: coaBC (G5S32_14150).
Step 3: (R)-4'-Phosphopantothenoyl-L-cysteine <=> Pantetheine 4'-phosphate. (R)-4'-Phosphopantothenoyl-L-cysteine <=> Pantetheine 4'-phosphate + CO2 (R03269, EC 4.1.1.36). Catalysed by phosphopantothenoylcysteine decarboxylase / phosphopantothenate---cysteine ligase: coaBC.
Step 4: Pantetheine 4'-phosphate <=> Dephospho-CoA. ATP + Pantetheine 4'-phosphate <=> Diphosphate + Dephospho-CoA (R03035, EC 2.7.7.3). Catalysed by pantetheine-phosphate adenylyltransferase: coaD (G5S32_14100).
Step 5: Dephospho-CoA <=> CoA. ATP + Dephospho-CoA <=> ADP + CoA (R00130, EC 2.7.1.24). Catalysed by dephospho-CoA kinase: coaE (G5S32_02355).

Reaction sequence 37:
Step 1: Glycine + Lipoylprotein <=> [Protein]-S8-aminomethyldihydrolipoyllysine + CO2 (R03425, EC 1.4.4.2). Catalysed by glycine cleavage system P protein (glycine dehydrogenase): gcvP (G5S32_19335).
Step 2: [Protein]-S8-aminomethyldihydrolipoyllysine + Tetrahydrofolate <=> Dihydrolipoylprotein + 5,10-Methylenetetrahydrofolate + Ammonia (R04125, EC 2.1.2.10). Catalysed by glycine cleavage system T protein (aminomethyltransferase): gcvT (G5S32_19350).
Step 3: Dihydrolipoylprotein <=> Lipoylprotein. Dihydrolipoylprotein + NAD+ <=> Lipoylprotein + NADH + H+ (R03815, EC 1.8.1.4). Catalysed by dihydrolipoyl dehydrogenase: lpdA.
Step 4: From the substrate of step 2: Glycine + Tetrahydrofolate <=> Ammonia + 5,10-Methylenetetrahydrofolate. Glycine + Tetrahydrofolate + NAD+ <=> 5,10-Methylenetetrahydrofolate + Ammonia + CO2 + NADH + H+ (R01221, EC 1.4.1.27). Catalysed by glycine cleavage system P protein (glycine dehydrogenase): gcvP; dihydrolipoyl dehydrogenase: lpdA; glycine cleavage system T protein (aminomethyltransferase): gcvT; glycine cleavage system H protein: gcvH (G5S32_19340).

Reaction sequence 38:
Step 1: 3-Methyl-2-oxobutanoic acid + Acetyl-CoA <=> alpha-Isopropylmalate. alpha-Isopropylmalate + CoA <=> Acetyl-CoA + 3-Methyl-2-oxobutanoic acid + H2O (R01213, EC 2.3.3.13). Catalysed by 2-isopropylmalate synthase: leuA (G5S32_02065).
Step 2: alpha-Isopropylmalate => (2R,3S)-3-Isopropylmalate. alpha-Isopropylmalate <=> 2-Isopropylmaleate + H2O (R03968, EC 4.2.1.33). Catalysed by 3-isopropylmalate/(R)-2-methylmalate dehydratase large subunit: leuC (G5S32_02055); 3-isopropylmalate/(R)-2-methylmalate dehydratase small subunit: leuD (G5S32_02050). Then: (2R,3S)-3-Isopropylmalate <=> 2-Isopropylmaleate + H2O (R04001, EC 4.2.1.33). Catalysed by 3-isopropylmalate/(R)-2-methylmalate dehydratase large subunit: leuC; 3-isopropylmalate/(R)-2-methylmalate dehydratase small subunit: leuD.
Step 3: (2R,3S)-3-Isopropylmalate <=> 4-Methyl-2-oxopentanoate. (2R,3S)-3-Isopropylmalate + NAD+ <=> (2S)-2-Isopropyl-3-oxosuccinate + NADH + H+ (R04426, EC 1.1.1.85). Catalysed by 3-isopropylmalate dehydrogenase: leuB (G5S32_02060). Then: 4-Methyl-2-oxopentanoate + CO2 <=> (2S)-2-Isopropyl-3-oxosuccinate (R01652). Non-enzymatic.

Reaction sequence 39 (genes listed for only part of it):
Step 1: D-Glucose 1-phosphate <=> UDP-glucose. UTP + D-Glucose 1-phosphate <=> Diphosphate + UDP-glucose (R00289, EC 2.7.7.9). Catalysed by UTP--glucose-1-phosphate uridylyltransferase: galU (G5S32_13025).
Step 2: UDP-glucose <=> Amylose. Reaction R00292.
Step 3: From the substrate of step 1: D-Glucose 1-phosphate <=> ADP-glucose. ATP + D-Glucose 1-phosphate <=> Diphosphate + ADP-glucose (R00948, EC 2.7.7.27). Catalysed by glucose-1-phosphate adenylyltransferase: glgC (G5S32_08895), glgC (G5S32_19700).
Step 4: ADP-glucose <=> Amylose. ADP-glucose + Amylose <=> ADP + Amylose (R02421, EC 2.4.1.21). Catalysed by starch synthase: glgA (G5S32_08890).
Step 5: Amylose <=> Starch (R02110, EC 2.4.1.18). Catalysed by 1,4-alpha-glucan branching enzyme: glgB (G5S32_16835).

Reaction sequence 40:
Step 1: Octanoyl-[acp] <=> [Lipoyl-carrier protein E2]-N6-octanoyl-L-lysine. Octanoyl-[acp] + Lipoyl-carrier protein E2 <=> [Lipoyl-carrier protein E2]-N6-octanoyl-L-lysine + Acyl-carrier protein (R12427, EC 2.3.1.181). Catalysed by lipoyl(octanoyl) transferase: lipB (G5S32_03875).
Step 2: [Lipoyl-carrier protein E2]-N6-octanoyl-L-lysine <=> Enzyme N6-(dihydrolipoyl)lysine. [Lipoyl-carrier protein E2]-N6-octanoyl-L-lysine + [Fe-S] cluster scaffold protein carrying a [4Fe-4S]2+ cluster + 2 S-Adenosyl-L-methionine + 2 Reduced [2Fe-2S] ferredoxin + 8 H+ <=> Enzyme N6-(dihydrolipoyl)lysine + [Fe-S] cluster scaffold protein + 2 Hydrogen sulfide + 4 Fe2+ + 2 L-Methionine + 2 5'-Deoxyadenosine + 2 Oxidized [2Fe-2S] ferredoxin (R12423, EC 2.8.1.8). Catalysed by lipoyl synthase: lipA (G5S32_03870).
Step 3: From the substrate of step 1: Octanoyl-[acp] <=> [Glycine cleavage system H]-N6-octanoyl-L-lysine. Octanoyl-[acp] + Glycine cleavage system H <=> [Glycine cleavage system H]-N6-octanoyl-L-lysine + Acyl-carrier protein (R12428, EC 2.3.1.181). Catalysed by lipoyl(octanoyl) transferase: lipB.
Step 4: [Glycine cleavage system H]-N6-octanoyl-L-lysine <=> Dihydrolipoylprotein. [Glycine cleavage system H]-N6-octanoyl-L-lysine + [Fe-S] cluster scaffold protein carrying a [4Fe-4S]2+ cluster + 2 S-Adenosyl-L-methionine + 2 Reduced [2Fe-2S] ferredoxin + 8 H+ <=> Dihydrolipoylprotein + [Fe-S] cluster scaffold protein + 2 Hydrogen sulfide + 4 Fe2+ + 2 L-Methionine + 2 5'-Deoxyadenosine + 2 Oxidized [2Fe-2S] ferredoxin (R12424, EC 2.8.1.8). Catalysed by lipoyl synthase: lipA.

Reaction sequence 41:
Step 1: GMP <=> Guanosine. GMP + H2O <=> Guanosine + Orthophosphate (R01227, EC 3.1.3.5). Catalysed by 5'/3'-nucleotidase: surE.
Step 2: Guanosine <=> Guanine. Guanosine + Orthophosphate <=> Guanine + alpha-D-Ribose 1-phosphate (R02147, EC 2.4.2.1). Catalysed by purine-nucleoside phosphorylase: deoD; purine-nucleoside/S-methyl-5'-thioadenosine phosphorylase / adenosine deaminase: pgeF.
Step 3: Guanine <=> Xanthine. Guanine + H2O <=> Xanthine + Ammonia (R01676, EC 3.5.4.3). Catalysed by guanine deaminase: guaD (G5S32_06435).
Step 4: Xanthine <=> Urate. Reaction R02103 (xdhA, xdhB), as in step 7 of reaction sequence 24.

Reaction sequence 42:
Step 1: 3-Phospho-D-glycerate <=> 3-Phosphonooxypyruvate. 3-Phospho-D-glycerate + NAD+ <=> 3-Phosphonooxypyruvate + NADH + H+ (R01513, EC 1.1.1.95). Catalysed by D-3-phosphoglycerate dehydrogenase / 2-oxoglutarate reductase: serA (G5S32_02100), G5S32_15410, G5S32_15635.
Step 2: 3-Phosphonooxypyruvate <=> O-Phospho-L-serine. O-Phospho-L-serine + 2-Oxoglutarate <=> 3-Phosphonooxypyruvate + L-Glutamate (R04173, EC 2.6.1.52). Catalysed by phosphoserine aminotransferase: serC.
Step 3: O-Phospho-L-serine <=> L-Serine. O-Phospho-L-serine + H2O <=> L-Serine + Orthophosphate (R00582, EC 3.1.3.3). Catalysed by phosphoserine phosphatase: serB (G5S32_11685).

Reaction sequence 43 (genes listed for only part of it):
Step 1: L-Histidine <=> Urocanate. Reaction R01168.
Step 2: Urocanate <=> 4-Imidazolone-5-propanoate. Reaction R02914.
Step 3: 4-Imidazolone-5-propanoate <=> N-Formimino-L-glutamate. 4-Imidazolone-5-propanoate + H2O <=> N-Formimino-L-glutamate (R02288, EC 3.5.2.7). Catalysed by imidazolonepropionase: G5S32_05885.
Step 4: N-Formimino-L-glutamate <=> N-Formyl-L-glutamate. N-Formimino-L-glutamate + H2O <=> N-Formyl-L-glutamate + Ammonia (R02286, EC 3.5.3.13). Catalysed by formimidoylglutamate deiminase: G5S32_18890.
Step 5: N-Formyl-L-glutamate <=> L-Glutamate. N-Formyl-L-glutamate + H2O <=> Formate + L-Glutamate (R00525, EC 3.5.1.68). Catalysed by N-formylglutamate deformylase: hutG (G5S32_18885).

Reaction sequence 44 (genes listed for only part of it):
Step 1: Sulfate <=> Adenylyl sulfate. ATP + Sulfate <=> Diphosphate + Adenylyl sulfate (R00529, EC 2.7.7.4). Catalysed by sulfate adenylyltransferase subunit 1: cysN (G5S32_01535), cysN (G5S32_13980); sulfate adenylyltransferase subunit 2: cysD (G5S32_01530), cysD (G5S32_14000).
Step 2: Adenylyl sulfate <=> 3'-Phosphoadenylyl sulfate. ATP + Adenylyl sulfate <=> ADP + 3'-Phosphoadenylyl sulfate (R00509, EC 2.7.1.25). Catalysed by adenylylsulfate kinase: cysC (G5S32_01540), cysC (G5S32_13990).
Step 3: 3'-Phosphoadenylyl sulfate <=> Sulfite. Reaction R02021.
Step 4: Sulfite <=> Hydrogen sulfide. Hydrogen sulfide + 3 NADP+ + 3 H2O <=> Sulfite + 3 NADPH + 3 H+ (R00858, EC 1.8.1.2). Catalysed by sulfite reductase (NADPH) hemoprotein beta-component: cysI (G5S32_13125).

Reaction sequence 45 (genes listed for only part of it):
Step 1: D-Galactose <=> alpha-D-Galactose (R10619, EC 5.1.3.3). Catalysed by aldose 1-epimerase: galM (G5S32_02850).
Step 2: alpha-D-Galactose <=> alpha-D-Galactose 1-phosphate. ATP + alpha-D-Galactose <=> ADP + alpha-D-Galactose 1-phosphate (R01092, EC 2.7.1.6). Catalysed by galactokinase: galK (G5S32_02845).
Step 3: alpha-D-Galactose 1-phosphate + UDP-glucose <=> UDP-alpha-D-galactose + D-Glucose 1-phosphate. Reaction R00955.
Step 4: UDP-alpha-D-galactose <=> UDP-glucose. UDP-glucose <=> UDP-alpha-D-galactose (R00291, EC 5.1.3.2). Catalysed by UDP-glucose 4-epimerase: galE (G5S32_02835), galE (G5S32_19455).

Reaction sequence 46:
Step 1: Nitrate <=> Nitrite. Nitrite + Acceptor + H2O <=> Nitrate + Reduced acceptor (R00798, EC 1.7.99.-). Catalysed by nitrate reductase (cytochrome): napA (G5S32_20910); nitrate reductase (cytochrome), electron transfer subunit: G5S32_20915. Alternatively: 2 Ferrocytochrome + Nitrate <=> 2 Ferricytochrome + Nitrite + H2O (R03071, EC 1.9.6.1). Catalysed by nitrate reductase (cytochrome): napA.
Step 2: Nitrite <=> Ammonia. Ammonia + 3 NAD+ + 2 H2O <=> Nitrite + 3 NADH + 3 H+ (R00787, EC 1.7.1.15). Catalysed by nitrite reductase (NADH) large subunit: G5S32_21360; nitrite reductase (NADH) small subunit: nirD (G5S32_09125), nirD (G5S32_21355).

Reaction sequence 47:
Step 1: Carbamoyl phosphate + L-Ornithine <=> L-Citrulline. Carbamoyl phosphate + L-Ornithine <=> Orthophosphate + L-Citrulline (R01398, EC 2.1.3.3). Catalysed by ornithine carbamoyltransferase: argF (G5S32_01770).
Step 2: L-Citrulline + L-Aspartate <=> N-(L-Arginino)succinate. ATP + L-Citrulline + L-Aspartate <=> AMP + Diphosphate + N-(L-Arginino)succinate (R01954, EC 6.3.4.5). Catalysed by argininosuccinate synthase: G5S32_01150.
Step 3: N-(L-Arginino)succinate <=> L-Arginine + Fumarate. N-(L-Arginino)succinate <=> Fumarate + L-Arginine (R01086, EC 4.3.2.1). Catalysed by argininosuccinate lyase / amino-acid N-acetyltransferase: argH.

Reaction sequence 48:
Step 1: D-Glucose 1-phosphate <=> dTDP-glucose. dTTP + D-Glucose 1-phosphate <=> Diphosphate + dTDP-glucose (R02328, EC 2.7.7.24). Catalysed by glucose-1-phosphate thymidylyltransferase: rfbA (G5S32_13940).

The pathway described above: Metabolic pathways - Vibrio ziniensis
KEGG pathway vzi01100
